AGORA 1.03 Streptococcus sanguinis SK36: Purine catabolism
Organism: Streptococcus sanguinis SK36
7 reactions and 5 genes.

1. 5-Nucleotidase (IMP), EC 3.1.3.5, 3.1.3.99
   Water + IMP => Inosine + hydrogenphosphate  (cytosol)
   Genes: g.1182.peg.34

2. Purine-Nucleoside Phosphorylase (Inosine), EC 2.4.2.1, 2.4.2.15
   Inosine + hydrogenphosphate <=> Hypoxanthine + alpha-D-Ribose 1-phosphate  (cytosol)
   Genes: g.1182.peg.532 or g.1182.peg.75

3. Purine-Nucleoside Phosphorylase (Deoxyinosine), EC 2.4.2.1, 2.4.2.4
   Deoxyinosine + hydrogenphosphate <=> 2-Deoxy-D-ribose 1-phosphate + Hypoxanthine  (cytosol)
   Genes: g.1182.peg.532 or g.1182.peg.75

4. Purine-Nucleoside Phosphorylase (Deoxyadenosine), EC 2.4.2.1
   2-deoxyadenosine + hydrogenphosphate <=> 2-Deoxy-D-ribose 1-phosphate + Adenine  (cytosol)
   Genes: g.1182.peg.75 or g.1182.peg.532

5. Purine-Nucleoside Phosphorylase (Deoxyguanosine), EC 2.4.2.1, 2.4.2.4
   Deoxyguanosine + hydrogenphosphate <=> 2-Deoxy-D-ribose 1-phosphate + Guanine  (cytosol)
   Genes: g.1182.peg.75 or g.1182.peg.532

6. Purine-Nucleoside Phosphorylase (Guanosine), EC 2.4.2.1, 2.4.2.15
   Guanosine + hydrogenphosphate <=> Guanine + alpha-D-Ribose 1-phosphate  (cytosol)
   Genes: g.1182.peg.532 or g.1182.peg.75

7. Xanthine phosphoribosyltransferase, reversible
   Diphosphate + Xanthosine 5-phosphate <=> 5-Phospho-alpha-D-ribose 1-diphosphate + Xanthine  (cytosol)
   Genes: g.1182.peg.662 or g.1182.peg.193

Genes: g.1182.peg.34, g.1182.peg.75, g.1182.peg.532, g.1182.peg.662, g.1182.peg.193